One subsystem of 511145.12.PATRIC.KEGGprot.bhi (csbl/cdifficile_diet_interactions), a genome-scale metabolic model of an organism or community that the file does not name: 13 reactions and 20 genes.
The model file names no subsystems; reactions are grouped by the subsystem or pathway that their identifiers have in BiGG, VMH, KEGG or MetaCyc, so a group may be only a fragment of its pathway.
The model names genes by KEGG entries, such as ecd:ECDH10B_1208. These are probably homologs, not this organism's own genes.

reaction | equation | compartment | EC | gene rule | PMID
Isocitrate Dehydrogenase (Nadp+) | NADP + Isocitrate → NADPH + CO2 + 2-Oxoglutarate | cytosol | 1.1.1.42 | ecd:ECDH10B_1208 or eco:b1136 | -
(5-Glutamyl)-peptide:amino-acid 5-glutamyltransferase | R-S-Glutathione + H2O ⇌ R-S-Cysteinylglycine + L-Glutamate | cytosol | 2.3.2.2 | eco:b3447 | -
Gamma-Glutamylcysteine Synthetase | ATP + L-Glutamate + L-Cysteine → ADP + Phosphate + H+ + gamma-Glutamylcysteine | cytosol | 6.3.2.2 | eco:b2688 or eco:b0581 | -
Glutathione Synthase | gamma-Glutamylcysteine + ATP + Glycine → ADP + Phosphate + GSH + H+ | cytosol | 6.3.2.3 | eco:b2947 | -
Glutathione:L-Amino-Acid 5-Glutamyltransferase | L-Amino acid + GSH ⇌ (5-L-Glutamyl)-L-amino acid + Cys-Gly | cytosol | 2.3.2.2 | eco:b3447 | -
L-cysteinylglycine dipeptidase | Cys-Gly + H2O ⇌ Glycine + L-Cysteine | cytosol | 3.4.11.1, 3.4.11.2, 3.4.11.23 | eco:b0932 or eco:b4260 or seo:STM14_1199 or nii:Nit79A3_1360 or eco:b2523 or nit:NAL212_2064 or eco:b0237 | -
Cytosol Aminopeptidase | R-S-Cysteinylglycine + H2O ⇌ R-S-Alanine + Glycine | cytosol | 3.4.11.1, 3.4.11.2, 3.4.11.23 | eco:b0932 or eco:b4260 or seo:STM14_1199 or nii:Nit79A3_1360 or eco:b2523 or nit:NAL212_2064 or eco:b0237 | -
Glutathione Gamma-Glutamylaminopeptidase | H2O + GSH ⇌ L-Glutamate + Cys-Gly | cytosol | 2.3.2.2, 3.4.19.13 | eco:b3447 | -
gamma-L-Glutamyl-L-cysteinyl-glycine:spermidine ligase (ADP-forming) | Spermidine + ATP + GSH → Glutathionylspermidine + ADP + Phosphate + H+ | cytosol | 6.3.1.8, 6.3.1.9 | pcol:F1325_03865 or orb:IPMB12_02005 or eco:b2988 | -
gamma-L-Glutamyl-L-cysteinyl-glycine:spermidine amidase | H2O + Glutathionylspermidine ⇌ GSH + Spermidine | cytosol | 3.5.1.-, 3.5.1.78 | pcol:F1325_03865 or orb:IPMB12_02005 or eco:b2988 | -
Glutathione Reductase (Nadph) | Oxidized glutathione + NADPH + H+ ⇌ NADP + 2 GSH | cytosol | 1.6.4.2, 1.8.1.7 | llm:llmg_2331 or eco:b3500 | -
GLUTATHIONE PEROXIDASE 6 | H2O2 + 2 GSH → 2 H2O + Oxidized glutathione | cytosol | 1.11.1.9 | eco:b1710 | -
S-adenosylmethioninamine:cadaverine 3-aminopropyltransferase | S-Adenosylmethioninamine + Cadaverine ⇌ Aminopropylcadaverine + H+ + 5-Methylthioadenosine | cytosol | 2.5.1.16 | eco:b0121 | -

Subsystem: Glutathione metabolism